myb71 (jotech/gapseq): oleate beta-oxidation
Organism: an organism or community that the file does not name
117 reactions and 27 genes.

reaction | equation | compartment | EC | gene rule | PMID
Succinyl-CoA:acetyl-CoA C-acyltransferase | CoA + 3-Oxoadipyl-CoA → Acetyl-CoA + Succinyl-CoA | cytosol | 2.3.1.16, 2.3.1.9 | MYb71_1_2294 or MYb71_2_1084 or MYb71_2_1229 or MYb71_2_1631 or MYb71_2_2096 or MYb71_2_814 | -
Acetyl-CoA:acetyl-CoA C-acetyltransferase | 2 Acetyl-CoA ⇌ CoA + Acetoacetyl-CoA | cytosol | 2.3.1.16, 2.3.1.9 | MYb71_1_2294 or MYb71_2_1084 or MYb71_2_1229 or MYb71_2_1631 or MYb71_2_2096 or MYb71_2_814 | -
(S)-3-Hydroxybutanoyl-CoA:NAD+ oxidoreductase | NAD + (S)-3-Hydroxybutyryl-CoA ⇌ H+ + NADH + Acetoacetyl-CoA | cytosol | 1.1.1.35 | MYb71_1_2416 or MYb71_1_938 or MYb71_2_1230 or MYb71_2_815 | -
acetyl-CoA:propanoyl-CoA 2-C-acetyltransferase | Acetyl-CoA + Propionyl-CoA ⇌ CoA + 2-Methylacetoacetyl-CoA | cytosol | 2.3.1.16, 2.3.1.9 | MYb71_1_2294 or MYb71_2_1084 or MYb71_2_1229 or MYb71_2_1631 or MYb71_2_2096 or MYb71_2_814 | -
butanoyl-CoA:acetyl-CoA C-butanoyltransferase | Acetyl-CoA + Butyryl-CoA ⇌ CoA + 3-Oxohexanoyl-CoA | cytosol | 2.3.1.16, 2.3.1.9 | MYb71_1_2294 or MYb71_2_1084 or MYb71_2_1229 or MYb71_2_1631 or MYb71_2_2096 or MYb71_2_814 | -
(S)-Hydroxyhexanoyl-CoA:NAD+ oxidoreductase | NAD + (S)-Hydroxyhexanoyl-CoA ⇌ H+ + NADH + 3-Oxohexanoyl-CoA | cytosol | 1.1.1.35 | MYb71_1_2416 or MYb71_1_938 or MYb71_2_1230 or MYb71_2_815 | -
Octanoyl-CoA:acetyl-CoA C-acyltransferase | Acetyl-CoA + Octanoyl-CoA ⇌ CoA + 3-Oxodecanoyl-CoA | cytosol | 2.3.1.16, 2.3.1.9 | MYb71_1_2294 or MYb71_2_1084 or MYb71_2_1229 or MYb71_2_1631 or MYb71_2_2096 or MYb71_2_814 | -
(S)-Hydroxydecanoyl-CoA:NAD+ oxidoreductase | NAD + (S)-Hydroxydecanoyl-CoA ⇌ H+ + NADH + 3-Oxodecanoyl-CoA | cytosol | 1.1.1.35 | MYb71_1_2416 or MYb71_1_938 or MYb71_2_1230 or MYb71_2_815 | -
myristoyl-CoA:acetylCoA C-myristoyltransferase | Acetyl-CoA + Myristoyl-CoA ⇌ CoA + 3-Oxopalmitoyl-CoA | cytosol | 2.3.1.16, 2.3.1.9 | MYb71_1_2294 or MYb71_2_1084 or MYb71_2_1229 or MYb71_2_1631 or MYb71_2_2096 or MYb71_2_814 | -
(S)-3-Hydroxyhexadecanoyl-CoA:NAD+ oxidoreductase | NAD + (S)-3-Hydroxyhexadecanoyl-CoA ⇌ H+ + NADH + 3-Oxopalmitoyl-CoA | cytosol | 1.1.1.35 | MYb71_1_2416 or MYb71_1_938 or MYb71_2_1230 or MYb71_2_815 | -
Decanoyl-CoA:acetyl-CoA C-acyltransferase | Acetyl-CoA + Decanoyl-CoA ⇌ CoA + 3-Oxododecanoyl-CoA | cytosol | 2.3.1.16, 2.3.1.9 | MYb71_1_2294 or MYb71_2_1084 or MYb71_2_1229 or MYb71_2_1631 or MYb71_2_2096 or MYb71_2_814 | -
(S)-3-Hydroxydodecanoyl-CoA:NAD+ oxidoreductase | NAD + (S)-3-Hydroxydodecanoyl-CoA ⇌ H+ + NADH + 3-Oxododecanoyl-CoA | cytosol | 1.1.1.35 | MYb71_1_2416 or MYb71_1_938 or MYb71_2_1230 or MYb71_2_815 | -
Hexanoyl-CoA:acetyl-CoA C-acyltransferase | Acetyl-CoA + Hexanoyl-CoA ⇌ CoA + 3-Oxooctanoyl-CoA | cytosol | 2.3.1.16, 2.3.1.9 | MYb71_1_2294 or MYb71_2_1084 or MYb71_2_1229 or MYb71_2_1631 or MYb71_2_2096 or MYb71_2_814 | -
(S)-Hydroxyoctanoyl-CoA:NAD+ oxidoreductase | NAD + (S)-Hydroxyoctanoyl-CoA ⇌ H+ + NADH + 3-Oxooctanoyl-CoA | cytosol | 1.1.1.35 | MYb71_1_2416 or MYb71_1_938 or MYb71_2_1230 or MYb71_2_815 | -
rxn03796 | CoA + Benzoyl acetyl-CoA ⇌ H+ + Acetyl-CoA + Benzoyl-CoA | cytosol | 2.3.1.16, 2.3.1.9 | MYb71_1_2294 or MYb71_2_1084 or MYb71_2_1229 or MYb71_2_1631 or MYb71_2_2096 or MYb71_2_814 | -
Acyl-CoA:acetyl-CoA C-acyltransferase | Acetyl-CoA + Acyl-CoA ⇌ CoA + 3-Oxoacyl-CoA | cytosol | 2.3.1.16, 2.3.1.9 | MYb71_1_2294 or MYb71_2_1084 or MYb71_2_1229 or MYb71_2_1631 or MYb71_2_2096 or MYb71_2_814 | -
(3S)-3-Hydroxyacyl-CoA:NAD+ oxidoreductase | NAD + (S)-3-Hydroxyacyl-CoA ⇌ H+ + NADH + 3-Oxoacyl-CoA | cytosol | 1.1.1.35 | MYb71_1_2416 or MYb71_1_938 or MYb71_2_1230 or MYb71_2_815 | -
Lauroyl-CoA:acetyl-CoA C-acyltransferase | Acetyl-CoA + Lauroyl-CoA ⇌ CoA + 3-Oxotetradecanoyl-CoA | cytosol | 2.3.1.16, 2.3.1.9 | MYb71_1_2294 or MYb71_2_1084 or MYb71_2_1229 or MYb71_2_1631 or MYb71_2_2096 or MYb71_2_814 | -
(S)-3-Hydroxytetradecanoyl-CoA:NAD+ oxidoreductase | H+ + NADH + 3-Oxotetradecanoyl-CoA → NAD + (S)-3-Hydroxytetradecanoyl-CoA | cytosol | 1.1.1.35 | MYb71_1_2416 or MYb71_1_938 or MYb71_2_1230 or MYb71_2_815 | -
(S)-3-Hydroxytetradecanoyl-CoA hydro-lyase | (S)-3-Hydroxytetradecanoyl-CoA ⇌ H2O + (2E)-Tetradecenoyl-CoA | cytosol | 4.2.1.17 | MYb71_1_2749 or MYb71_1_937 or MYb71_2_1230 or MYb71_2_815 | -
Tetradecanoyl-CoA:(acceptor) 2,3-oxidoreductase | H+ + FAD + Myristoyl-CoA ⇌ FADH2 + (2E)-Tetradecenoyl-CoA | cytosol | 1.3.8.7 | MYb71_1_1646 or MYb71_1_33 or MYb71_1_462 or MYb71_1_936 or MYb71_2_1232 or MYb71_2_1632 or MYb71_2_2103 or MYb71_2_813 | -
rxn07681 | Acetyl-CoA + OPC6-CoA ⇌ CoA + 3-Oxo-OPC8-CoA | cytosol | 2.3.1.16, 2.3.1.9 | MYb71_1_2294 or MYb71_2_1084 or MYb71_2_1229 or MYb71_2_1631 or MYb71_2_2096 or MYb71_2_814 | -
rxn07680 | NAD + 3-Hydroxy-OPC8-CoA ⇌ H+ + NADH + 3-Oxo-OPC8-CoA | cytosol | 1.1.1.35 | MYb71_1_2416 or MYb71_1_938 or MYb71_2_1230 or MYb71_2_815 | -
rxn07685 | Acetyl-CoA + OPC4-CoA ⇌ CoA + 3-Oxo-OPC6-CoA | cytosol | 2.3.1.16, 2.3.1.9 | MYb71_1_2294 or MYb71_2_1084 or MYb71_2_1229 or MYb71_2_1631 or MYb71_2_2096 or MYb71_2_814 | -
rxn07684 | NAD + 3-Hydroxy-OPC6-CoA ⇌ H+ + NADH + 3-Oxo-OPC6-CoA | cytosol | 1.1.1.35 | MYb71_1_2416 or MYb71_1_938 or MYb71_2_1230 or MYb71_2_815 | -
rxn07689 | Acetyl-CoA + (+)-7-Isojasmonic acid CoA ⇌ CoA + 3-Oxo-OPC4-CoA | cytosol | 2.3.1.16, 2.3.1.9 | MYb71_1_2294 or MYb71_2_1084 or MYb71_2_1229 or MYb71_2_1631 or MYb71_2_2096 or MYb71_2_814 | -
rxn07688 | NAD + 3-Hydroxy-OPC4-CoA ⇌ H+ + NADH + 3-Oxo-OPC4-CoA | cytosol | 1.1.1.35 | MYb71_1_2416 or MYb71_1_938 or MYb71_2_1230 or MYb71_2_815 | -
rxn07727 | Acetyl-CoA + (4Z,7Z,10Z,13Z,16Z,19Z)-Docosahexaenoyl-CoA ⇌ CoA + (6Z,9Z,12Z,15Z,18Z,21Z)-3-Oxotetracosahexa-6,9,12,15,18,21-enoyl-CoA | cytosol | 2.3.1.16, 2.3.1.9 | MYb71_1_2294 or MYb71_2_1084 or MYb71_2_1229 or MYb71_2_1631 or MYb71_2_2096 or MYb71_2_814 | -
rxn07726 | NAD + (6Z,9Z,12Z,15Z,18Z,21Z)-3-Hydroxytetracosahexa-6,9,12,15,18,21- enoyl-CoA ⇌ H+ + NADH + (6Z,9Z,12Z,15Z,18Z,21Z)-3-Oxotetracosahexa-6,9,12,15,18,21-enoyl-CoA | cytosol | 1.1.1.35, 1.1.1.211 | MYb71_1_2416 or MYb71_2_1230 or MYb71_2_815 | -
rxn07743 | Acetyl-CoA + (4Z,7Z,10Z,13Z,16Z)-Docosapentaenoyl-CoA ⇌ CoA + (6Z,9Z,12Z,15Z,18Z)-3-Oxotetracosapenta-6,9,12,15,18-enoyl-CoA | cytosol | 2.3.1.16, 2.3.1.9 | MYb71_1_2294 or MYb71_2_1084 or MYb71_2_1229 or MYb71_2_1631 or MYb71_2_2096 or MYb71_2_814 | -
rxn07742 | NAD + (6Z,9Z,12Z,15Z,18Z)-3-Hydroxytetracosapenta-6,9,12,15,18-enoyl-CoA ⇌ H+ + NADH + (6Z,9Z,12Z,15Z,18Z)-3-Oxotetracosapenta-6,9,12,15,18-enoyl-CoA | cytosol | 1.1.1.35, 1.1.1.211 | MYb71_1_2416 or MYb71_2_1230 or MYb71_2_815 | -
7-methyl-3-oxo-6-octenoyl-CoA:acetyl-CoA C-acyltransferase | CoA + 7-Methyl-3-oxo-6-octenoyl-CoA ⇌ Acetyl-CoA + 5-Methylhex-4-enoyl-CoA | cytosol | 2.3.1.16, 2.3.1.9 | MYb71_1_2294 or MYb71_2_1084 or MYb71_2_1229 or MYb71_2_1631 or MYb71_2_2096 or MYb71_2_814 | -
3-methylcrotonyl-CoA:acetyl-CoA C-acyltransferase | CoA + 5-Methyl-3-oxo-4-hexenoyl-CoA ⇌ H+ + Acetyl-CoA + Dimethylacryloyl-CoA | cytosol | 2.3.1.16, 2.3.1.9 | MYb71_1_2294 or MYb71_2_1084 or MYb71_2_1229 or MYb71_2_1631 or MYb71_2_2096 or MYb71_2_814 | -
3-Hydroxyisopentyl-CoA hydro-lyase | 3-Hydroxyisovaleryl-CoA ⇌ H2O + H+ + Dimethylacryloyl-CoA | cytosol | 4.2.1.17 | MYb71_1_2749 or MYb71_1_937 or MYb71_2_1230 or MYb71_2_815 | -
Butanoate:CoA ligase (AMP-forming) | ATP + CoA + Butyrate → PPi + H+ + AMP + Butyryl-CoA | cytosol | 6.2.1.2, 6.2.1.3 | MYb71_1_309 or MYb71_1_622 or MYb71_2_1248 | -
Palmitate:CoA ligase (AMP-forming) | ATP + CoA + Palmitate → PPi + H+ + AMP + Palmitoyl-CoA | cytosol | 6.2.1.2, 6.2.1.3 | MYb71_1_309 or MYb71_1_622 or MYb71_2_1248 | -
Palmitoyl-CoA:oxygen 2-oxidoreductase | H+ + FAD + Palmitoyl-CoA → FADH2 + (2E)-Hexadecenoyl-CoA | cytosol | 1.3.8.7 | MYb71_1_1646 or MYb71_1_33 or MYb71_1_462 or MYb71_1_936 or MYb71_2_1232 or MYb71_2_1632 or MYb71_2_2103 or MYb71_2_813 | -
(S)-3-Hydroxyhexadecanoyl-CoA hydro-lyase | (S)-3-Hydroxyhexadecanoyl-CoA ⇌ H2O + (2E)-Hexadecenoyl-CoA | cytosol | 4.2.1.17 | MYb71_1_2749 or MYb71_1_937 or MYb71_2_1230 or MYb71_2_815 | -
2-Methylpropanoyl-CoA:oxygen 2,3-oxidoreductase | O2 + 2 Isobutyryl-CoA → 2 H2O + 2 Methacrylyl-CoA | cytosol | 1.3.8.1 | MYb71_1_1646 or MYb71_1_33 or MYb71_1_462 or MYb71_1_936 or MYb71_2_1632 or MYb71_2_773 or MYb71_2_813 | -
(S)-3-Hydroxyisobutyryl-CoA hydro-lyase | H2O + Methacrylyl-CoA ⇌ (S)-3-Hydroxyisobutyryl-CoA | cytosol | 4.2.1.17 | MYb71_1_2749 or MYb71_1_937 or MYb71_2_1230 or MYb71_2_815 | -
Enoyl-CoA hydratase | H2O + H+ + Methacrylyl-CoA ⇌ 3-Hydroxyisobutyryl-CoA | cytosol | 4.2.1.17 | MYb71_1_2749 or MYb71_1_937 or MYb71_2_1230 or MYb71_2_815 | -
(S)-3-Hydroxybutanoyl-CoA hydro-lyase | (S)-3-Hydroxybutyryl-CoA ⇌ H2O + Crotonyl-CoA | cytosol | 4.2.1.55 | MYb71_1_2749 | -
Butanoyl-CoA:oxygen 2-oxidoreductase | FADH2 + Crotonyl-CoA → H+ + FAD + Butyryl-CoA | cytosol | 1.3.8.1 | MYb71_1_1646 or MYb71_1_33 or MYb71_1_462 or MYb71_1_936 or MYb71_2_1632 or MYb71_2_773 or MYb71_2_813 | -
(3R)-3-Hydroxybutanoyl-CoA hydro-lyase | (R)-3-Hydroxybutanoyl-CoA ⇌ H2O + Crotonyl-CoA | cytosol | 4.2.1.55 | MYb71_1_2749 | -
rxn03874 | H2O + H+ + Crotonyl-CoA ⇌ 3-Hydroxybutanoyl-CoA | cytosol | 4.2.1.55 | MYb71_1_2749 | -
3-Hydroxypropionyl-CoA hydro-lyase | 3-Hydroxypropanoyl-CoA ⇌ H2O + Acrylyl-CoA | cytosol | 4.2.1.116 | MYb71_1_2749 or MYb71_1_937 or MYb71_2_1230 or MYb71_2_815 | -
(S)-2-methylbutanoyl-CoA:oxygen 2,3-oxidoreductase | O2 + 2 2-Methylbutyryl-CoA → 2 H2O + 2 Tiglyl-CoA | cytosol | 1.3.8.1 | MYb71_1_1646 or MYb71_1_33 or MYb71_1_462 or MYb71_1_936 or MYb71_2_1632 or MYb71_2_773 or MYb71_2_813 | -
(2S,3S)-3-Hydroxy-2-methylbutanoyl-CoA hydro-liase | 2-methyl-3-hydroxy-butyryl-CoA ⇌ H2O + Tiglyl-CoA | cytosol | 4.2.1.17 | MYb71_1_2749 or MYb71_1_937 or MYb71_2_1230 or MYb71_2_815 | -
Enoyl-CoA-hydratase-1 | H2O + H+ + Tiglyl-CoA ⇌ 3-Hydroxy-2-methyl-butyryl-CoA | cytosol | 4.2.1.17 | MYb71_1_2749 or MYb71_1_937 or MYb71_2_1230 or MYb71_2_815 | -
3-Methylbutanoyl-CoA:(acceptor) 2,3-oxidoreductase | H+ + FAD + Isovaleryl-CoA → FADH2 + Dimethylacryloyl-CoA | cytosol | 1.3.8.4 | MYb71_1_1339 or MYb71_1_1646 or MYb71_1_33 or MYb71_1_462 or MYb71_1_936 or MYb71_2_1150 or MYb71_2_1232 or MYb71_2_1632 or MYb71_2_2103 or MYb71_2_773 or MYb71_2_813 | -
3-cis-Dodecenoyl-CoA delta3-cis-delta2-trans-isomerase | (3Z)-Dodecenoyl-CoA ⇌ H+ + (2E)-Dodecenoyl-CoA | cytosol | 5.3.3.8 | MYb71_2_1230 or MYb71_2_815 | -
Lauroyl-CoA:(acceptor) 2,3-oxidoreductase | H+ + FAD + Lauroyl-CoA ⇌ FADH2 + (2E)-Dodecenoyl-CoA | cytosol | 1.3.8.7 | MYb71_1_1646 or MYb71_1_33 or MYb71_1_462 or MYb71_1_936 or MYb71_2_1232 or MYb71_2_1632 or MYb71_2_2103 or MYb71_2_813 | -
(S)-3-Hydroxydodecanoyl-CoA hydro-lyase | (S)-3-Hydroxydodecanoyl-CoA ⇌ H2O + (2E)-Dodecenoyl-CoA | cytosol | 4.2.1.17 | MYb71_1_2749 or MYb71_1_937 or MYb71_2_1230 or MYb71_2_815 | -
(S)-Hydroxydecanoyl-CoA hydro-lyase | (S)-Hydroxydecanoyl-CoA ⇌ H2O + (2E)-Decenoyl-CoA | cytosol | 4.2.1.17 | MYb71_1_2749 or MYb71_1_937 or MYb71_2_1230 or MYb71_2_815 | -
Decanoyl-CoA:(acceptor) 2,3-oxidoreductase | H+ + FAD + Decanoyl-CoA ⇌ FADH2 + (2E)-Decenoyl-CoA | cytosol | 1.3.8.7 | MYb71_1_1646 or MYb71_1_33 or MYb71_1_462 or MYb71_1_936 or MYb71_2_1232 or MYb71_2_1632 or MYb71_2_2103 or MYb71_2_813 | -
(S)-Hydroxyoctanoyl-CoA hydro-lyase | (S)-Hydroxyoctanoyl-CoA ⇌ H2O + (2E)-Octenoyl-CoA | cytosol | 4.2.1.17 | MYb71_1_2749 or MYb71_1_937 or MYb71_2_1230 or MYb71_2_815 | -
Octanoyl-CoA:oxygen 2-oxidoreductase | H+ + FAD + Octanoyl-CoA ⇌ FADH2 + (2E)-Octenoyl-CoA | cytosol | 1.3.8.7 | MYb71_1_1646 or MYb71_1_33 or MYb71_1_462 or MYb71_1_936 or MYb71_2_1232 or MYb71_2_1632 or MYb71_2_2103 or MYb71_2_813 | -
(S)-Hydroxyhexanoyl-CoA hydro-lyase | (S)-Hydroxyhexanoyl-CoA ⇌ H2O + (2E)-Hexenoyl-CoA | cytosol | 4.2.1.17 | MYb71_1_2749 or MYb71_1_937 or MYb71_2_1230 or MYb71_2_815 | -
Hexanoyl-CoA:(acceptor) 2,3-oxidoreductase | H+ + FAD + Hexanoyl-CoA ⇌ FADH2 + (2E)-Hexenoyl-CoA | cytosol | 1.3.8.7 | MYb71_1_1646 or MYb71_1_33 or MYb71_1_462 or MYb71_1_936 or MYb71_2_1632 or MYb71_2_773 or MYb71_2_813 | -
cis,cis-3,6-Dodecadienoyl-CoA delta3-cis-delta2-trans-isomerase | cis,cis-3,6-Dodecadienoyl-CoA ⇌ trans,cis-Lauro-2,6-dienoyl-CoA | cytosol | 5.3.3.8 | MYb71_2_1230 or MYb71_2_815 | -
3alpha,7alpha,24-trihydroxy-5beta-cholestanoyl-CoA:NAD+ oxidoreductase | NAD + 3alpha,7alpha,24-Trihydroxy-5beta-cholestanoyl-CoA ⇌ H+ + NADH + 3alpha,7alpha-Dihydroxy-5beta-24-oxocholestanoyl-CoA | cytosol | 1.1.1.35 | MYb71_1_2416 or MYb71_1_938 or MYb71_2_1230 or MYb71_2_815 | -
acetyl-CoA C-acyltransferase, putative / 3-ketoacyl-CoA thiolase, putative | CoA + 3alpha,7alpha-Dihydroxy-5beta-24-oxocholestanoyl-CoA → Propionyl-CoA + Chenodeoxyglycocholoyl-CoA | cytosol | 2.3.1.16, 2.3.1.9 | MYb71_1_2294 or MYb71_2_1084 or MYb71_2_1229 or MYb71_2_1631 or MYb71_2_2096 or MYb71_2_814 | -
Propanoyl-CoA:(acceptor) 2,3-oxidoreductase | 2 H+ + FAD + Propionyl-CoA → Acrylyl-CoA + FADH2 | cytosol | 1.3.8.7 | MYb71_1_1646 or MYb71_1_33 or MYb71_1_462 or MYb71_1_936 or MYb71_2_1632 or MYb71_2_773 or MYb71_2_813 | -
Propanoyl-CoA:(acceptor) 2,3-oxidoreductase | 2 H+ + Propionyl-CoA + Electron-transferring flavoprotein → Acrylyl-CoA + Reduced electron-transferring flavoprotein | cytosol | 1.3.8.7 | MYb71_1_1646 or MYb71_1_33 or MYb71_1_462 or MYb71_1_936 or MYb71_2_1232 or MYb71_2_1632 or MYb71_2_2103 or MYb71_2_813 | -
3alpha,7alpha,12alpha,24-tetrahydroxy-5beta-cholestanoyl-CoA:NAD+ oxidoreductase | NAD + 3alpha,7alpha,12alpha,24-Tetrahydroxy-5beta-cholestanoyl-CoA ⇌ H+ + NADH + 3alpha,7alpha,12alpha-Trihydroxy-5beta-24-oxocholestanoyl-CoA | cytosol | 1.1.1.35 | MYb71_1_2416 or MYb71_1_938 or MYb71_2_1230 or MYb71_2_815 | -
3alpha,7alpha,12alpha,24-tetrahydroxy-5beta-cholestanoyl-CoA:NAD+ oxidoreductase | NAD + (24R,25R)-3alpha,7alpha,12alpha,24-Tetrahydroxy-5beta-cholestan-26- oyl-CoA ⇌ H+ + NADH + 3alpha,7alpha,12alpha-Trihydroxy-5beta-24-oxocholestanoyl-CoA | cytosol | 1.1.1.35 | MYb71_1_2416 or MYb71_1_938 or MYb71_2_1230 or MYb71_2_815 | -
(3S)-3-Hydroxyacyl-CoA:NAD+ oxidoreductase | NAD + (Hydroxymethylphenyl)succinyl-CoA ⇌ H+ + NADH + Benzoylsuccinyl-CoA | cytosol | 1.1.1.35 | MYb71_1_2416 or MYb71_1_938 or MYb71_2_1230 or MYb71_2_815 | -
cis-2-Methyl-5-isopropylhexa-2,5-dienoyl-CoA hydro-lyase | H2O + cis-2-Methyl-5-isopropylhexa-2,5-dienoyl-CoA ⇌ 3-Hydroxy-2,6-dimethyl-5-methylene-heptanoyl-CoA | cytosol | 4.2.1.17 | MYb71_1_2749 or MYb71_1_937 or MYb71_2_1230 or MYb71_2_815 | -
trans-2-Methyl-5-isopropylhexa-2,5-dienoyl-CoA hydro-lyase | H2O + trans-2-Methyl-5-isopropylhexa-2,5-dienoyl-CoA ⇌ 3-Hydroxy-2,6-dimethyl-5-methylene-heptanoyl-CoA | cytosol | 4.2.1.17 | MYb71_1_2749 or MYb71_1_937 or MYb71_2_1230 or MYb71_2_815 | -
(S)-3-hydroxyacyl-CoA:NAD+ oxidoreductase | H+ + NADH + 3-Oxoadipyl-CoA → NAD + (3S)-3-Hydroxyadipyl-CoA | cytosol | 1.1.1.35 | MYb71_1_2416 or MYb71_1_938 or MYb71_2_1230 or MYb71_2_815 | -
(3S)-3-hydroxyacyl-CoA hydro-lyase | H2O + 5-Carboxy-2-pentenoyl-CoA ⇌ H+ + (3S)-3-Hydroxyadipyl-CoA | cytosol | 4.2.1.17 | MYb71_1_2749 or MYb71_1_937 or MYb71_2_1230 or MYb71_2_815 | -
FACOAL140(ISO) | ATP + CoA + fa1 → PPi + AMP + fa1coa | cytosol | 6.2.1.2, 6.2.1.3 | MYb71_1_309 or MYb71_1_622 or MYb71_2_1248 | -
FACOAL150(anteiso) | ATP + CoA + fa4 → PPi + AMP + fa4coa | cytosol | 6.2.1.2, 6.2.1.3 | MYb71_1_309 or MYb71_1_622 or MYb71_2_1248 | -
FACOAL150(ISO) | ATP + CoA + fa3 → PPi + AMP + fa3coa | cytosol | 6.2.1.2, 6.2.1.3 | MYb71_1_309 or MYb71_1_622 or MYb71_2_1248 | -
FACOAL160(ISO) | ATP + CoA + fa6 → PPi + AMP + fa6coa | cytosol | 6.2.1.2, 6.2.1.3 | MYb71_1_309 or MYb71_1_622 or MYb71_2_1248 | -
FACOAL170(anteiso) | ATP + CoA + fa12 → PPi + AMP + fa12coa | cytosol | 6.2.1.2, 6.2.1.3 | MYb71_1_309 or MYb71_1_622 or MYb71_2_1248 | -
FACOAL170(ISO) | ATP + CoA + fa11 → PPi + AMP + fa11coa | cytosol | 6.2.1.2, 6.2.1.3 | MYb71_1_309 or MYb71_1_622 or MYb71_2_1248 | -
acyl-coenzyme A ligase | ATP + CoA + Myristic acid → PPi + H+ + AMP + Myristoyl-CoA | cytosol | 6.2.1.2, 6.2.1.3 | MYb71_1_309 or MYb71_1_622 or MYb71_2_1248 | -
(3S)-3-Hydroxyacyl-CoA hydro-lyase | (S)-3-Hydroxyacyl-CoA ⇌ H2O + trans-2-Enoyl-CoA | cytosol | 4.2.1.17 | MYb71_1_2749 or MYb71_1_937 or MYb71_2_1230 or MYb71_2_815 | -
(3R)-3-Hydroxyacyl-CoA hydro-lyase | (R)-3-Hydroxyacyl-CoA ⇌ H2O + cis-2,3-Dehydroacyl-CoA | cytosol | 4.2.1.17 | MYb71_1_2749 or MYb71_1_937 or MYb71_2_1230 or MYb71_2_815 | -
rxn07679 | 3-Hydroxy-OPC8-CoA ⇌ H2O + trans-2-Enoyl-OPC8-CoA | cytosol | 4.2.1.17 | MYb71_1_2749 or MYb71_1_937 or MYb71_2_1230 or MYb71_2_815 | -
rxn07683 | 3-Hydroxy-OPC6-CoA ⇌ H2O + trans-2-Enoyl-OPC6-CoA | cytosol | 4.2.1.17 | MYb71_1_2749 or MYb71_1_937 or MYb71_2_1230 or MYb71_2_815 | -
rxn07687 | 3-Hydroxy-OPC4-CoA ⇌ H2O + trans-2-Enoyl-OPC4-CoA | cytosol | 4.2.1.17 | MYb71_1_2749 or MYb71_1_937 or MYb71_2_1230 or MYb71_2_815 | -
3-hydroxy-5-methylhex-4-enoyl-CoA hydro-lyase | H2O + (2E)-5-Methylhexa-2,4-dienoyl-CoA ⇌ 3-Hydroxy-5-methylhex-4-enoyl-CoA | cytosol | 4.2.1.17 | MYb71_1_2749 or MYb71_1_937 or MYb71_2_1230 or MYb71_2_815 | -
3-hydroxy-5-methylhex-4-enoyl-CoA:NAD+ oxidoreductase | NAD + 3-Hydroxy-5-methylhex-4-enoyl-CoA ⇌ H+ + NADH + 5-Methyl-3-oxo-4-hexenoyl-CoA | cytosol | 1.1.1.35 | MYb71_1_2416 or MYb71_1_938 or MYb71_2_1230 or MYb71_2_815 | -
3-hydroxyacyl-CoA dehydratase (3-hydroxyoctadecanoyl-CoA) | (S)-3-Hydroxyoctadecanoyl-CoA ⇌ H2O + (2E)-Octadecenoyl-CoA | cytosol | 4.2.1.17 | MYb71_1_2749 or MYb71_1_937 or MYb71_2_1230 or MYb71_2_815 | -
fatty-acid-CoA ligase (decanoate transport via vectoral Co-A coupling) | ATP [cytosol] + CoA [cytosol] + H+ [extracellular space] + Decanoate [extracellular space] → PPi [cytosol] + 2 H+ [cytosol] + AMP [cytosol] + Decanoyl-CoA [cytosol] | several | 6.2.1.2, 6.2.1.3 | MYb71_1_309 or MYb71_1_622 or MYb71_2_1248 | -
fatty-acid-CoA ligase (dodecanoate transport via vectoral Co-A coupling) | ATP [cytosol] + CoA [cytosol] + H+ [extracellular space] + ddca [extracellular space] → PPi [cytosol] + 2 H+ [cytosol] + AMP [cytosol] + Lauroyl-CoA [cytosol] | several | 6.2.1.2, 6.2.1.3 | MYb71_1_309 or MYb71_1_622 or MYb71_2_1248 | -
fatty-acid-CoA ligase (tetradecanoate transport via vectoral Co-A coupling) | ATP [cytosol] + CoA [cytosol] + H+ [extracellular space] + Myristic acid [extracellular space] → PPi [cytosol] + 2 H+ [cytosol] + AMP [cytosol] + Myristoyl-CoA [cytosol] | several | 6.2.1.2, 6.2.1.3 | MYb71_1_309 or MYb71_1_622 or MYb71_2_1248 | -
fatty-acid-CoA ligase (tetradecenoate transport via vectoral Co-A coupling) | ATP [cytosol] + CoA [cytosol] + H+ [extracellular space] + tetradecenoate [extracellular space] → PPi [cytosol] + H+ [cytosol] + AMP [cytosol] + Tetradecenoyl-CoA [cytosol] | several | 6.2.1.2, 6.2.1.3 | MYb71_1_309 or MYb71_1_622 or MYb71_2_1248 | -
tetradecenoyl-coa cis-trans isomerization | Tetradecenoyl-CoA → H+ + (2E)-Tetradecenoyl-CoA | cytosol | 5.3.3.8 | MYb71_2_1230 or MYb71_2_815 | -
fatty-acid-CoA ligase (hexadecanoate transport via vectoral Co-A coupling) | ATP [cytosol] + CoA [cytosol] + H+ [extracellular space] + Palmitate [extracellular space] → PPi [cytosol] + 2 H+ [cytosol] + AMP [cytosol] + Palmitoyl-CoA [cytosol] | several | 6.2.1.2, 6.2.1.3 | MYb71_1_309 or MYb71_1_622 or MYb71_2_1248 | -
fatty-acid-CoA ligase (hexadecenoate transport via vectoral Co-A coupling) | ATP [cytosol] + CoA [cytosol] + H+ [extracellular space] + hexadecenoate [extracellular space] → PPi [cytosol] + H+ [cytosol] + AMP [cytosol] + Hexadecenoyl-CoA [cytosol] | several | 6.2.1.2, 6.2.1.3 | MYb71_1_309 or MYb71_1_622 or MYb71_2_1248 | -
hexadecenoyl-coa cis-trans isomerization | Hexadecenoyl-CoA → H+ + (2E)-Hexadecenoyl-CoA | cytosol | 5.3.3.8 | MYb71_2_1230 or MYb71_2_815 | -
fatty-acid-CoA ligase (octadecanoate transport via vectoral Co-A coupling) | ATP [cytosol] + CoA [cytosol] + H+ [extracellular space] + ocdca [extracellular space] → PPi [cytosol] + 2 H+ [cytosol] + AMP [cytosol] + strcoa [cytosol] | several | 6.2.1.2, 6.2.1.3 | MYb71_1_309 or MYb71_1_622 or MYb71_2_1248 | -
acyl-CoA dehydrogenase (octadecanoyl-CoA) | 2 H+ + FAD + strcoa → FADH2 + (2E)-Octadecenoyl-CoA | cytosol | 1.3.8.7 | MYb71_1_1646 or MYb71_1_33 or MYb71_1_462 or MYb71_1_936 or MYb71_2_1232 or MYb71_2_1632 or MYb71_2_2103 or MYb71_2_813 | -
fatty-acid-CoA ligase (octadecenoate transport via vectoral Co-A coupling) | ATP [cytosol] + CoA [cytosol] + H+ [extracellular space] + octadecenoate [extracellular space] → PPi [cytosol] + H+ [cytosol] + AMP [cytosol] + Octadecenoyl-CoA [cytosol] | several | 6.2.1.2, 6.2.1.3 | MYb71_1_309 or MYb71_1_622 or MYb71_2_1248 | -
Octadecenoyl-coa cis-trans isomerization | Octadecenoyl-CoA → (2E)-Octadecenoyl-CoA | cytosol | 5.3.3.8 | MYb71_2_1230 or MYb71_2_815 | -
fatty-acid-CoA ligase (hexanoate transport via vectoral Co-A coupling) | ATP [cytosol] + CoA [cytosol] + H+ [extracellular space] + Hexanoate [extracellular space] → PPi [cytosol] + 2 H+ [cytosol] + AMP [cytosol] + Hexanoyl-CoA [cytosol] | several | 6.2.1.2, 6.2.1.3 | MYb71_1_309 or MYb71_1_622 or MYb71_2_1248 | -
fatty-acid-CoA ligase (octanoate transport via vectoral Co-A coupling) | ATP [cytosol] + CoA [cytosol] + H+ [extracellular space] + octanoate [extracellular space] → PPi [cytosol] + 2 H+ [cytosol] + AMP [cytosol] + Octanoyl-CoA [cytosol] | several | 6.2.1.2, 6.2.1.3 | MYb71_1_309 or MYb71_1_622 or MYb71_2_1248 | -
3-hydroxyacyl-CoA dehydrogenase (3-oxooctadecanoyl-CoA) | NAD + (S)-3-Hydroxyoctadecanoyl-CoA → H+ + NADH + 3-Oxostearoyl-CoA | cytosol | 1.1.1.35 | MYb71_1_2416 or MYb71_1_938 or MYb71_2_1230 or MYb71_2_815 | -
3-ketoacyl-CoA thiolase | CoA + 3-Oxostearoyl-CoA → H+ + Acetyl-CoA + Palmitoyl-CoA | cytosol | 2.3.1.16, 2.3.1.9 | MYb71_1_2294 or MYb71_2_1084 or MYb71_2_1229 or MYb71_2_1631 or MYb71_2_2096 or MYb71_2_814 | -
octanoyl-CoA ligase | ATP + CoA + octanoate → PPi + H+ + AMP + Octanoyl-CoA | cytosol | 6.2.1.2, 6.2.1.3 | MYb71_1_309 or MYb71_1_622 or MYb71_2_1248 | -
fatty-acid--CoA ligase (octadecynoate) | ATP + CoA + octadecynoate → PPi + AMP + Octadecynoyl-CoA | cytosol | 6.2.1.2, 6.2.1.3 | MYb71_1_309 or MYb71_1_622 or MYb71_2_1248 | -
acyl-coenzyme A ligase | ATP + CoA + ocdca → PPi + H+ + AMP + strcoa | cytosol | 6.2.1.2, 6.2.1.3 | MYb71_1_309 or MYb71_1_622 or MYb71_2_1248 | -
acyl-coenzyme A ligase | ATP + CoA + ddca → PPi + H+ + AMP + Lauroyl-CoA | cytosol | 6.2.1.2, 6.2.1.3 | MYb71_1_309 or MYb71_1_622 or MYb71_2_1248 | -
fatty-acid--CoA ligase (decanoate), peroxisomal | ATP + CoA + Decanoate → PPi + H+ + AMP + Decanoyl-CoA | cytosol | 6.2.1.2, 6.2.1.3 | MYb71_1_309 or MYb71_1_622 or MYb71_2_1248 | -
fatty-acid--CoA ligase (Iso-C16:1) | ATP + CoA + Fatty acid (Iso-C16:1) ⇌ PPi + H+ + AMP + Iso-C16:1 CoA | cytosol | 6.2.1.2, 6.2.1.3 | MYb71_1_309 or MYb71_1_622 or MYb71_2_1248 | -
fatty-acid--CoA ligase (anteiso-C17:1) | ATP + CoA + Fatty acid (Anteiso-C17:1) ⇌ PPi + H+ + AMP + Anteiso-C17:1 CoA | cytosol | 6.2.1.2, 6.2.1.3 | MYb71_1_309 or MYb71_1_622 or MYb71_2_1248 | -
fatty-acid--CoA ligase (Iso-C17:1) | ATP + CoA + Fatty acid (Iso-C17:1) ⇌ PPi + H+ + AMP + Iso-C17:1 CoA | cytosol | 6.2.1.2, 6.2.1.3 | MYb71_1_309 or MYb71_1_622 or MYb71_2_1248 | -
fatty-acid--CoA ligase (Iso-C14:0) | ATP + CoA + fa1 → PPi + AMP + Iso-C14:0 CoA | cytosol | 6.2.1.2, 6.2.1.3 | MYb71_1_309 or MYb71_1_622 or MYb71_2_1248 | -
fatty-acid--CoA ligase (anteiso-C15:0) | ATP + CoA + fa4 → PPi + AMP + Anteiso-C15:0 CoA | cytosol | 6.2.1.2, 6.2.1.3 | MYb71_1_309 or MYb71_1_622 or MYb71_2_1248 | -
fatty-acid--CoA ligase (Iso-C15:0) | ATP + CoA + fa3 → PPi + AMP + Iso-C15:0 CoA | cytosol | 6.2.1.2, 6.2.1.3 | MYb71_1_309 or MYb71_1_622 or MYb71_2_1248 | -
fatty-acid--CoA ligase (Iso-C16:0) | ATP + CoA + fa6 → PPi + AMP + Iso-C16:0 CoA | cytosol | 6.2.1.2, 6.2.1.3 | MYb71_1_309 or MYb71_1_622 or MYb71_2_1248 | -
fatty-acid--CoA ligase (Iso-C17:0) | ATP + CoA + fa11 → PPi + AMP + Iso-C17:0 CoA | cytosol | 6.2.1.2, 6.2.1.3 | MYb71_1_309 or MYb71_1_622 or MYb71_2_1248 | -
acyl coa transferase (c18:1(c9)) | ATP + CoA + Oleate → PPi + H+ + AMP + cis-octadec-9-enoyl-coa | cytosol | 6.2.1.2, 6.2.1.3 | MYb71_1_309 or MYb71_1_622 or MYb71_2_1248 | -
3-Hydroxy-2-methylpropanoate:NAD+ oxidoreductase | NAD + (2R)-3-hydroxy-2-methylpropanoate ⇌ H+ + NADH + (2S)-2-methyl-3-oxopropanoate | cytosol | 1.1.1.35 | MYb71_1_1647 or MYb71_1_2416 or MYb71_1_938 or MYb71_2_1230 or MYb71_2_815 | -

Genes: MYb71_1_2294, MYb71_2_1084, MYb71_2_1229, MYb71_2_1631, MYb71_2_2096, MYb71_2_814, MYb71_1_1646, MYb71_1_33, MYb71_1_462, MYb71_1_936, MYb71_2_1632, MYb71_2_773, MYb71_2_813, MYb71_1_309, MYb71_1_622, MYb71_2_1248, MYb71_2_1232, MYb71_2_2103, MYb71_1_2416, MYb71_1_938, MYb71_2_1230, MYb71_2_815, MYb71_1_2749, MYb71_1_937, MYb71_1_1339, MYb71_2_1150, MYb71_1_1647